One subsystem of KBase model GCF_000195955.2, a genome-scale metabolic model of Mycobacterium tuberculosis H37Rv: 23 reactions and 48 genes.
The model file names no subsystems; reactions are grouped by the subsystem or pathway that their identifiers have in BiGG, VMH, KEGG or MetaCyc, so a group may be only a fragment of its pathway.

- NAD + 2-methyl-3-hydroxy-butyryl-CoA <-> NADH + H+ + 2-Methylacetoacetyl-CoA in the cytosol. (2S,3S)-3-hydroxy-2-methylbutanoyl-CoA:NAD+ oxidoreductase (EC 1.1.1.178, 1.1.1.35), encoded by fadB2 [Rv0468] and Rv1144 and fadB [Rv0860].
- Acetyl-CoA + Propionyl-CoA <-> CoA + 2-Methylacetoacetyl-CoA in the cytosol. acetyl-CoA:propanoyl-CoA 2-C-acetyltransferase (EC 2.3.1.16, 2.3.1.9), encoded by Rv0859 or (fadA2 [Rv0243] and Rv0914c and ltp1 [Rv2790c] and fadA6 [Rv3556c] and fadA3 [Rv1074c] and fadA4 [Rv1323]).
- Dihydrolipoamide + Isobutyryl-CoA <-> CoA + S-(2-Methylpropionyl)-dihydrolipoamide in the cytosol. 2-methylpropanoyl-CoA:enzyme N6-(dihydrolipoyl)lysine S-(2-methylpropanoyl)transferase (EC 2.3.1.168), encoded by dlaT [Rv2215] and bkdC [Rv2495c].
- Lipoamide + 2-Methyl-1-hydroxypropyl-TPP <-> TPP + S-(2-Methylpropionyl)-dihydrolipoamide in the cytosol. rxn07431 (EC 1.2.4.4), encoded by bkdA [Rv2497c] and bkdB [Rv2496c].
- TPP + H+ + 3MOP -> CO2 + 2-Methyl-1-hydroxybutyl-TPP in the cytosol. rxn07434 (EC 1.2.4.4), encoded by bkdA [Rv2497c] and bkdB [Rv2496c].
- Lipoamide + 2-Methyl-1-hydroxybutyl-TPP <-> TPP + S-(2-Methylbutanoyl)-dihydrolipoamide-E in the cytosol. rxn07435 (EC 1.2.4.4), encoded by bkdA [Rv2497c] and bkdB [Rv2496c].
- Lipoamide + 3-Methyl-1-hydroxybutyl-TPP <-> TPP + S-(3-Methylbutanoyl)-dihydrolipoamide-E in the cytosol. rxn07433 (EC 1.2.4.4), encoded by bkdA [Rv2497c] and bkdB [Rv2496c].
- TPP + H+ + 3-Methyl-2-oxobutanoate -> CO2 + 2-Methyl-1-hydroxypropyl-TPP in the cytosol. rxn07430 (EC 1.2.4.4), encoded by bkdA [Rv2497c] and bkdB [Rv2496c].
- TPP + H+ + 4MOP <-> CO2 + 3-Methyl-1-hydroxybutyl-TPP in the cytosol. rxn07432 (EC 1.2.4.4), encoded by bkdA [Rv2497c] and bkdB [Rv2496c].
- Dihydrolipoamide + Isovaleryl-CoA <-> CoA + S-(3-Methylbutanoyl)-dihydrolipoamide-E in the cytosol. 3-methylbutanoyl-CoA:enzyme N6-(dihydrolipoyl)lysine S-(3-methylbutanoyl)transferase (EC 2.3.1.168), encoded by dlaT [Rv2215] and bkdC [Rv2495c].
- Dihydrolipoamide + 2-Methylbutyryl-CoA <-> CoA + S-(2-Methylbutanoyl)-dihydrolipoamide-E in the cytosol. (S)-2-methylbutanoyl-CoA:enzyme N6-(dihydrolipoyl)lysine S-(2-methylbutanoyl)transferase (EC 2.3.1.168), encoded by dlaT [Rv2215] and bkdC [Rv2495c].
- HMG-CoA <-> H2O + 3-Methylglutaconyl-CoA in the cytosol. (S)-3-Hydroxy-3-methylglutaryl-CoA hydro-lyase (trans-3-methylglutaconyl-CoA-forming) (EC 4.2.1.18), encoded by echA7 [Rv0971c].
- ATP + H2CO3 + Dimethylacryloyl-CoA <-> ADP + Phosphate + H+ + 3-Methylglutaconyl-CoA in the cytosol. 3-Methylcrotonoyl-CoA:carbon-dioxide ligase (ADP-forming) (EC 6.4.1.4), encoded by (accA2 [Rv0973c] and accA1 [Rv2501c]) or (accD1 [Rv2502c] and accD5 [Rv3280] and accD2 [Rv0974c]).
- 2-Oxoglutarate + L-Isoleucine <-> L-Glutamate + 3MOP in the cytosol. L-Isoleucine:2-oxoglutarate aminotransferase (EC 2.6.1.42), encoded by ilvE [Rv2210c].
- 2-Oxoglutarate + L-Valine <-> L-Glutamate + 3-Methyl-2-oxobutanoate in the cytosol. L-Valine:2-oxoglutarate aminotransferase (EC 2.6.1.42, 2.6.1.6), encoded by ilvE [Rv2210c].
- 2-Oxoglutarate + L-Leucine <-> L-Glutamate + 4MOP in the cytosol. L-Leucine:2-oxoglutarate aminotransferase (EC 2.6.1.42, 2.6.1.6, 2.6.1.67), encoded by ilvE [Rv2210c].
- H2O + Methacrylyl-CoA <-> (S)-3-Hydroxyisobutyryl-CoA in the cytosol. (S)-3-Hydroxyisobutyryl-CoA hydro-lyase (EC 4.2.1.17), encoded by echA8 [Rv1070c] or (echA15 [Rv2679] and echA6 [Rv0905] and echA4 [Rv0673] and echA21 [Rv3774] and echA17 [Rv3039c] and echA12 [Rv1472] and echA11 [Rv1141c] and echA5 [Rv0675] and htdY [Rv3389c] and echA18 [Rv3373] and echA1 [Rv0222] and echA2 [Rv0456c] and echA19 [Rv3516] and echA14 [Rv2486] and echA10 [Rv1142c] and echA16 [Rv2831] and echA13 [Rv1935c] and echA3 [Rv0632c]).
- H2O + (S)-3-Hydroxyisobutyryl-CoA -> CoA + H+ + 3-Hydroxyisobutyrate in the cytosol. (S)-3-Hydroxyisobutyryl-CoA hydrolase (EC 3.1.2.4), encoded by echA9 [Rv1071c].
- 2-methyl-3-hydroxy-butyryl-CoA <-> H2O + Tiglyl-CoA in the cytosol. (2S,3S)-3-Hydroxy-2-methylbutanoyl-CoA hydro-liase (EC 4.2.1.17), encoded by (echA15 [Rv2679] and echA4 [Rv0673] and echA21 [Rv3774] and echA13 [Rv1935c] and echA17 [Rv3039c] and echA12 [Rv1472] and echA11 [Rv1141c] and echA5 [Rv0675] and htdY [Rv3389c] and echA18 [Rv3373] and echA1 [Rv0222] and echA2 [Rv0456c] and echA19 [Rv3516] and echA10 [Rv1142c] and echA14 [Rv2486] and echA16 [Rv2831] and echA6 [Rv0905] and echA3 [Rv0632c]) or fadB [Rv0860].
- FADH2 + Tiglyl-CoA -> FAD + H+ + 2-Methylbutyryl-CoA in the cytosol. Branched-chain acyl-CoA dehydrogenase (EC 1.3.99.12), encoded by fadE23 [Rv3140].
- FADH2 + Dimethylacryloyl-CoA -> FAD + H+ + Isovaleryl-CoA in the cytosol. 3-Methylbutanoyl-CoA:(acceptor) 2,3-oxidoreductase (EC 1.3.8.4, 1.3.99.10, 1.3.99.3), encoded by mbtN [Rv1346] and fadE25 [Rv3274c] and fadE13 [Rv0975c] and fadE19 [Rv2500c].
- L-Alanine + 3-Oxo-2-methylpropanoate <-> Pyruvate + L-3-Amino-isobutyrate in the cytosol. L-Alanine:3-oxopropanoate aminotransferase (EC 2.6.1.18), encoded by Rv3329.
- L-methylmalonyl-CoA <-> Succinyl-CoA in the cytosol. (R)-Methylmalonyl-CoA CoA-carbonylmutase (EC 5.4.99.2), encoded by Rv1489A.

Genes: bkdA, bkdB, echA9, fadE23, fadB2, Rv1144, fadB, dlaT, bkdC, echA7, ilvE, echA8, echA15, echA6, echA4, echA21, echA17, echA12, echA11, echA5, htdY, echA18, echA1, echA2, echA19, echA14, echA10, echA16, echA13, echA3, mbtN, fadE25, fadE13, fadE19, Rv3329, Rv1489A, accA2, accA1, accD1, accD5, accD2, Rv0859, fadA2, Rv0914c, ltp1, fadA6, fadA3, fadA4

Subsystem: Valine, leucine and isoleucine degradation